Lysine biosynthesis in an organism or community that the file does not name
Subsystem of SRR9222338.asm1 (Gibbons-Lab/2021_microbiome_course_data), a genome-scale metabolic model of an organism or community that the file does not name. It holds 7 reactions and 8 genes.
The model file names no subsystems; reactions are grouped by the subsystem or pathway that their identifiers have in BiGG, VMH, KEGG or MetaCyc, so a group may be only a fragment of its pathway.

1. Dihydrodipicolinate reductase (NADH) reversible, EC 1.3.1.26
   2,3-Dihydrodipicolinate + H+ + NADH → NAD+ + 2,3,4,5-Tetrahydrodipicolinate  (cytosol)
   Genes: k79_3514_2
   MetaNetX MNXR134417

2. L-2,3,4,5-tetrahydrodipicolinate N2-acetyltransferase, EC 2.3.1.-, 2.3.1.89
   Acetyl-CoA + H2O + 2,3,4,5-Tetrahydrodipicolinate ⇌ CoA + N-Acetyl-L-2-amino-6-oxopimelate  (cytosol)
   Genes: k79_111_58 or k79_4172_2
   Rhea 13085, 13086; KEGG R04364; MetaNetX MNXR95864

3. E N-acetyl-L,L-diaminopimelate aminotransferase, EC 2.6.1.-
   L-Glutamate + N-Acetyl-L-2-amino-6-oxopimelate ⇌ 2-Oxoglutarate + N6-Acetyl-LL-2,6-diaminoheptanedioate  (cytosol)
   Genes: k79_47_42
   Rhea 25315, 25316; KEGG R04467; MetaNetX MNXR95434

4. AACT
   Acetyl-CoA + 2-Oxoglutarate + H2O + 2 H+ ⇌ CoA + 2 Hydroxybutane 1 2 4 tricarboxylate C7H7O7  (cytosol)
   Genes: k79_125_3

5. HCITI
   2 Hydroxybutane 1 2 4 tricarboxylate C7H7O7 ⇌ Homoisocitrate C7H7O7  (cytosol)

6. HICITD
   Homoisocitrate C7H7O7 + NAD+ ⇌ 2 Oxoadipate + CO2 + 3 H+ + NADH  (cytosol)
   Genes: k79_125_3

7. N-acetyl-L,L-diaminopimelate deacetylase, EC 3.5.1.47
   H2O + N6-Acetyl-LL-2,6-diaminoheptanedioate ⇌ LL-2,6-Diaminoheptanedioate + Acetate  (cytosol)
   Genes: k79_193_10 or k79_2017_14 or k79_626_3
   Rhea 20405, 20406; KEGG R02733; MetaNetX MNXR97140

Genes: k79_125_3, k79_47_42, k79_193_10, k79_2017_14, k79_626_3, k79_3514_2, k79_111_58, k79_4172_2